genome-scale metabolic model for Pseudomonas aeruginosa PAO1 (medeirosfilho1/Integration-paeruginosa): Valine, leucine and isoleucine biosynthesis
Organism: Pseudomonas aeruginosa PAO1
3 reactions and 8 genes.

reaction | equation | compartment | EC | gene rule | PMID
2-Acetolactate pyruvate-lyase (carboxylating) | 2 Pyruvate + H+ -> CO2 + ALCTT | cytosol | 2.2.1.6 | (PA1417 and ilvH) or (PA2035 and ilvH) or (PA3506 and ilvH) or (PA4180 and ilvH) or (ilvH and ilvI) | -
(S)-2-Aceto-2-hydroxybutanoate:NADP+ oxidoreductase (isomerizing) | 2-Aceto-2-hydroxybutanoate <-> (R)-3-Hydroxy-3-methyl-2-oxopentanoate | cytosol | 1.1.1.86, 5.4.99.3 | ilvC | -
L-Valine:pyruvate aminotransferase | Pyruvate + L-Valine <-> L-Alanine + 3-Methyl-2-oxobutanoate | cytosol | 2.6.1.66 | PA2828 | -